Folate metabolism in Enterococcus faecium UAA1025
Subsystem of AGORA2 Enterococcus faecium UAA1025, a genome-scale metabolic model of Enterococcus faecium UAA1025, version 2.01. It holds 11 reactions and 14 genes.

- meso-2,6-Diaminoheptanedioate + H2O + NADP+ <=> H+ + L-2-Amino-6-oxopimelate + NADPH + Ammonium in the cytosol. Meso-diaminopimelate D-dehydrogenase (EC 1.4.1.16), encoded by 1158551.3.741.peg.
- ATP + Dihydropteroate + L-glutamate => ADP + 7,8-Dihydrofolate + H+ + phosphate in the cytosol. dihydrofolate synthase (EC 6.3.2.12), encoded by 1158551.3.2256_11_19.peg.
- 7,8-Dihydrofolate + NADP+ <=> Folate + NADPH in the cytosol. dihydrofolate reductase (EC 1.5.1.3), encoded by U9Y_RS04255 or U9Y_RS07215 or U9Y_RS13915 or U9Y_RS16705.
- 7,8-Dihydrofolate + H+ + NADPH <=> NADP+ + 5,6,7,8-Tetrahydrofolate in the cytosol. Dihydrofolate Reductase (EC 1.5.1.3), encoded by 1158551.3.1247_12.peg or 1158551.3.1837_12.peg or 1158551.3.2600_12.peg or 1158551.3.76_12.peg.
- ATP + L-glutamate + 5,6,7,8-Tetrahydrofolate => ADP + H+ + phosphate + Tetrahydrofolyl-[Glu](2) in the cytosol. TetrahydrofolateL-glutamate gamma-ligase (ADP-forming) (EC 6.3.2.17), encoded by 1158551.3.2256_11_19.peg.
- ATP + Formate + 5,6,7,8-Tetrahydrofolate => 10-Formyltetrahydrofolate + ADP + phosphate in the cytosol. Formate-Tetrahydrofolate Ligase (EC 6.3.2.17), encoded by U9Y_RS15630.
- 10-Formyltetrahydrofolate + ATP + 4 L-glutamate => 10-formyltetrahydrofolate-[Glu](5) + ADP + 3 H2O + H+ + phosphate in the cytosol. Folylpolyglutamate Synthetase (10Fthf) (EC 6.3.2.17), encoded by U9Y_RS18730 and U9Y_RS18730.
- H2O + 5,10-Methenyltetrahydrofolate <=> 10-Formyltetrahydrofolate + H+ in the cytosol. Methenyltetrahydrofolate Cyclohydrolase (EC 3.5.4.9), encoded by U9Y_RS15630 or (U9Y_RS12885 and U9Y_RS12885).
- 5-formyltetrahydrofolate(2-) + ATP => ADP + 5,10-Methenyltetrahydrofolate + phosphate in the cytosol. 5-Formethyltetrahydrofolate Cyclo-Ligase (EC 6.3.3.2), encoded by U9Y_RS13940.
- 5,10-Methylenetetrahydrofolate + NADP+ <=> 5,10-Methenyltetrahydrofolate + NADPH in the cytosol. Methylenetetrahydrofolate Dehydrogenase (NADP) (EC 1.5.1.5), encoded by U9Y_RS12885 and U9Y_RS12885.
- 5-Methyltetrahydrofolate + NADP+ <=> 2 H+ + 5,10-Methylenetetrahydrofolate + NADPH in the cytosol. methylenetetrahydrofolate reductase NADPH2 (EC 1.5.1.20), no gene assigned.